One subsystem of faecalibacterium_taiwanense (brovolia/bacmodel), a genome-scale metabolic model of Faecalibacterium taiwanense: 3 reactions and 3 genes.

reaction | equation | compartment | EC | gene rule | PMID
ATP:L-aspartate 4-phosphotransferase | ATP + L-Aspartate <=> ADP + 4-Phospho-L-aspartate | cytosol | 2.7.2.4 | scaffold7_size177181_29 | -
L-Aspartate-4-semialdehyde:NADP+ oxidoreductase (phosphorylating) | Phosphate + NADP + L-Aspartate4-semialdehyde <=> H+ + NADPH + 4-Phospho-L-aspartate | cytosol | 1.2.1.11 | scaffold3_size318724_242 | -
L-Aspartate-4-semialdehyde hydro-lyase (adding pyruvate and cyclizing) | Pyruvate + L-Aspartate4-semialdehyde => H2O + H+ + (2S,4S)-4-Hydroxy-2,3,4,5-tetrahydrodipicolinate | cytosol | 4.3.3.7 | scaffold3_size318724_241 | -

Subsystem: dipicolinate biosynthesis